genome-scale metabolic model for Pseudomonas aeruginosa PAO1 (medeirosfilho1/Integration-paeruginosa): Vitamin B6 metabolism
Organism: Pseudomonas aeruginosa PAO1
13 reactions and 10 genes.

1. D-erythrose 4-phosphate:NAD+ oxidoreductase, EC 1.2.1.72
   H2O + NAD + D-Erythrose4-phosphate <=> NADH + 2 H+ + 4-Phosphoerythronate  (cytosol)
   Genes: epd
   Note: PROTEIN_ASSOCIATION: Epd
PROTEIN_CLASS: 1.2.1.72
SOURCE: iMO1056|Opt208964
DGR: -9.8
DGR_ERROR: 1.18
KEGG: R01825
METACYC: ERYTH4PDEHYDROG-RXN.c
BIGG: E4PD
IMO1056: E4PD
KEGG_PATHWAY: Vitamin B6 metabolism
METACYC_PATHWAY: Biosynthesis|Cofactor-Biosynthesis|PWY0-845|PYRIDOXSYN-PWY|Vitamin-B6-Biosynthesis|Vitamin-Biosynthesis
MODELSEED_PATHWAY: Scenario:Pyridoxin (Vitamin B6) Biosynthesis/Erythrose4P and Deoxyxylulose5P to Pyridoxal5P;Scenario:Pyridoxin (Vitamin B6) Biosynthesis/Pyridoxamine to Pyridoxal5P;Scenario:Pyridoxin (Vitamin B6) Biosynthesis/Pyridoxine to Pyridoxal5P;Scenario:Pyridoxin

2. 4-phospho-D-erythronate:NAD+ 2-oxidoreductase, EC 1.1.1.290
   NAD + 4-Phosphoerythronate <=> NADH + H+ + 2-Oxo-3-hydroxy-4-phosphobutanoate  (cytosol)
   Genes: pdxB
   Note: PROTEIN_ASSOCIATION: PdxB
PROTEIN_CLASS: 1.1.1.290
SOURCE: iMO1056|Opt208964
DGR: 6.22
DGR_ERROR: 1.1
KEGG: R04210
METACYC: ERYTHRON4PDEHYDROG-RXN.c
BIGG: PERD
IMO1056: PERD
KEGG_PATHWAY: Vitamin B6 metabolism
METACYC_PATHWAY: Biosynthesis|Cofactor-Biosynthesis|PWY0-845|PYRIDOXSYN-PWY|Vitamin-B6-Biosynthesis|Vitamin-Biosynthesis
MODELSEED_PATHWAY: Scenario:Pyridoxin (Vitamin B6) Biosynthesis/Erythrose4P and Deoxyxylulose5P to Pyridoxal5P;Scenario:Pyridoxin (Vitamin B6) Biosynthesis/Pyridoxamine to Pyridoxal5P;Scenario:Pyridoxin (Vitamin B6) Biosynthesis/Pyridoxine to Pyridoxal5P;Scenario:Pyrid

3. ATP:pyridoxal 5'-phosphotransferase, EC 2.7.1.35
   ATP + PM => ADP + Pyridoxamine phosphate  (cytosol)
   Genes: pdxY
   Note: PROTEIN_ASSOCIATION: PdxY
PROTEIN_CLASS: 2.7.1.35
SOURCE: iMO1056|Opt208964
DGR: -14.03
DGR_ERROR: 0.24
KEGG: R02493
METACYC: PYRAMKIN-RXN.c
BIGG: PYDAMK|U82
IMO1056: PYDAMK
KEGG_PATHWAY: Vitamin B6 metabolism
METACYC_PATHWAY: Biosynthesis|Cofactor-Biosynthesis|PLPSAL-PWY|PWY0-845|Vitamin-B6-Biosynthesis|Vitamin-Biosynthesis
MODELSEED_PATHWAY: Scenario:Pyridoxin (Vitamin B6) Biosynthesis/Erythrose4P and Deoxyxylulose5P to Pyridoxal5P;Scenario:Pyridoxin (Vitamin B6) Biosynthesis/Pyridoxamine to Pyridoxal5P;Scenario:Pyridoxin (Vitamin B6) Biosynthesis/Pyridoxine to Pyridoxal5P;Scenario:Pyridoxin

4. Pyridoxamine-5'-phosphate:oxygen oxidoreductase (deaminating), EC 1.4.3.5
   H2O + O2 + Pyridoxamine phosphate => NH3 + Pyridoxal phosphate + H2O2  (cytosol)
   Genes: (pdxH) or (phzG2) or (phzG1)
   Note: PROTEIN_ASSOCIATION: PhzG2 or PhzG1 or PdxH
PROTEIN_CLASS: 1.4.3.5
SOURCE: iMO1056|Opt208964
DGR: -25.57
DGR_ERROR: 1.06
KEGG: R00277
METACYC: PMPOXI-RXN.c
BIGG: PDX3_1|PDX3_5
IMO1056: PYAM5PO
KEGG_PATHWAY: Vitamin B6 metabolism
METACYC_PATHWAY: Biosynthesis|Cofactor-Biosynthesis|PLPSAL-PWY|PWY0-845|Vitamin-B6-Biosynthesis|Vitamin-Biosynthesis
MODELSEED_PATHWAY: Scenario:Pyridoxin (Vitamin B6) Biosynthesis/Erythrose4P and Deoxyxylulose5P to Pyridoxal5P;Scenario:Pyridoxin (Vitamin B6) Biosynthesis/Pyridoxamine to Pyridoxal5P;Scenario:Pyridoxin (Vitamin B6) Biosynthesis/Pyridoxine to Pyridoxal5P

5. Pyridoxine 5-phosphate:oxygen oxidoreductase (deaminating), EC 1.4.3.5
   O2 + Pyridoxine phosphate <=> Pyridoxal phosphate + H2O2  (cytosol)
   Genes: (pdxH) or (phzG2) or (phzG1)
   Note: PROTEIN_ASSOCIATION: PhzG2 or PhzG1 or PdxH
PROTEIN_CLASS: 1.4.3.5
SOURCE: iMO1056|Opt208964
DGR: -28.04
DGR_ERROR: 0.78
KEGG: R00278
METACYC: PNPOXI-RXN.c
BIGG: PDX3_2|PDX5PO|PDX5POi
IMO1056: PDX5PO
KEGG_PATHWAY: Vitamin B6 metabolism
METACYC_PATHWAY: Biosynthesis|Cofactor-Biosynthesis|PLPSAL-PWY|PWY0-845|PYRIDOXSYN-PWY|Vitamin-B6-Biosynthesis|Vitamin-Biosynthesis
MODELSEED_PATHWAY: Scenario:Pyridoxin (Vitamin B6) Biosynthesis/Erythrose4P and Deoxyxylulose5P to Pyridoxal5P;Scenario:Pyridoxin (Vitamin B6) Biosynthesis/Pyridoxamine to Pyridoxal5P;Scenario:Pyridoxin (Vitamin B6) Biosynthesis/Pyr

6. Vitamin B6 metabolism, EC 1.1.1.262
   NAD + 4-(Phosphonooxy)-threonine <=> NADH + H+ + 2-Amino-3-oxo-4-phosphonooxybutyrate  (cytosol)
   Genes: (pdxA) or (PA2212)
   Note: PROTEIN_ASSOCIATION: PdxA or PA2212
PROTEIN_CLASS: 1.1.1.262
SOURCE: iMO1056|Opt208964
DGR: 3.76
DGR_ERROR: 1.08
KEGG: R05681
METACYC: null
BIGG: THPDH
IMO1056: THPDH
KEGG_PATHWAY: Vitamin B6 metabolism
METACYC_PATHWAY: null
MODELSEED_PATHWAY: Scenario:Pyridoxin (Vitamin B6) Biosynthesis/Erythrose4P and Deoxyxylulose5P to Pyridoxal5P;Scenario:Pyridoxin (Vitamin B6) Biosynthesis/Pyridoxamine to Pyridoxal5P;Scenario:Pyridoxin (Vitamin B6) Biosynthesis/Pyridoxine to Pyridoxal5P;Scenario:Pyridoxin (Vitamin B6) Biosynthesis/Ribulose5P and Glyceraldehyde3P to Pyridoxal5P;Scenario:Pyridoxin (Vitamin 

7. rxn05116
   H+ + 2-Amino-3-oxo-4-phosphonooxybutyrate => CO2 + 3-Amino-2-oxopropyl phosphate  (cytosol)
   Genes: (pdxA) or (PA2212)
   Note: PROTEIN_ASSOCIATION: PdxA or PA2212
PROTEIN_CLASS: 1.1.1.262
SOURCE: Opt208964
DGR: -3.09
DGR_ERROR: 0.54
KEGG: R07406
METACYC: RXN-8447.c
BIGG: SPONT1
IMO1056: null
KEGG_PATHWAY: Vitamin B6 metabolism
METACYC_PATHWAY: Biosynthesis|Cofactor-Biosynthesis|PWY0-845|PYRIDOXSYN-PWY|Vitamin-B6-Biosynthesis|Vitamin-Biosynthesis
MODELSEED_PATHWAY: Scenario:Pyridoxin (Vitamin B6) Biosynthesis/Erythrose4P and Deoxyxylulose5P to Pyridoxal5P
REFERENCES: null

8. pyridoxine 5'-phosphate synthase, EC 2.6.99.2
   1-deoxy-D-xylulose5-phosphate + 3-Amino-2-oxopropyl phosphate => 2 H2O + Phosphate + 2 H+ + Pyridoxine phosphate  (cytosol)
   Genes: pdxJ
   Note: PROTEIN_ASSOCIATION: PdxJ
PROTEIN_CLASS: 2.6.99.2
SOURCE: Opt208964
DGR: -22.13
DGR_ERROR: 2.04
KEGG: R05838
METACYC: PDXJ-RXN.c
BIGG: PDX5PS2
IMO1056: null
KEGG_PATHWAY: Vitamin B6 metabolism
METACYC_PATHWAY: Biosynthesis|Cofactor-Biosynthesis|PWY0-845|PYRIDOXSYN-PWY|Vitamin-B6-Biosynthesis|Vitamin-Biosynthesis
MODELSEED_PATHWAY: Scenario:Pyridoxin (Vitamin B6) Biosynthesis/Erythrose4P and Deoxyxylulose5P to Pyridoxal5P;Scenario:Pyridoxin (Vitamin B6) Biosynthesis/Pyridoxamine to Pyridoxal5P;Scenario:Pyridoxin (Vitamin B6) Biosynthesis/Pyridoxine to Pyridoxal5P;Scenario:Pyridoxin (Vitamin B6)

9. pyridoxine-5'-phosphate phosphohydrolase, EC 3.1.3.74
   H2O + Pyridoxine phosphate => Phosphate + H+ + Pyridoxol  (cytosol)
   Genes: null
   Note: PROTEIN_ASSOCIATION: null
PROTEIN_CLASS: 3.1.3.74
SOURCE: iMO1056
DGR: -7.21
DGR_ERROR: 0.74
KEGG: R01911
METACYC: null
BIGG: PDXPP
IMO1056: PDXPP
KEGG_PATHWAY: Vitamin B6 metabolism
METACYC_PATHWAY: null
MODELSEED_PATHWAY: Scenario:Pyridoxin (Vitamin B6) Biosynthesis/Erythrose4P and Deoxyxylulose5P to Pyridoxal5P;Scenario:Pyridoxin (Vitamin B6) Biosynthesis/Pyridoxamine to Pyridoxal5P;Scenario:Pyridoxin (Vitamin B6) Biosynthesis/Pyridoxine to Pyridoxal5P;Scenario:Pyridoxin (Vitamin B6) Biosynthesis/Ribulose5P and Glyceraldehyde3P to Pyridoxal5P;Scenario:Pyridoxin (Vitamin B6) Biosynthesis/Gly

10. Pyridoxine:oxygen oxidoreductase (deaminating), EC 1.1.3.12, 1.4.3.5
   O2 + Pyridoxol <=> H2O2 + Pyridoxal  (cytosol)
   Genes: (pdxH) or (phzG2) or (phzG1)
   Note: PROTEIN_ASSOCIATION: PhzG2 or PhzG1 or PdxH
PROTEIN_CLASS: 1.4.3.5
SOURCE: iMO1056|Opt208964
DGR: -28.04
DGR_ERROR: 0.78
KEGG: R01711
METACYC: PYRIDOXINE-4-OXIDASE-RXN.c
BIGG: PDX3_3|PYDXNO
IMO1056: PYDXNO
KEGG_PATHWAY: Vitamin B6 metabolism
METACYC_PATHWAY: Biosynthesis|Cofactor-Biosynthesis|PWY-5499
MODELSEED_PATHWAY: Scenario:Gamma-aminobutyrate (GABA) shunt/Aminobutanal to Succinate semialdehyde;Scenario:Gamma-aminobutyrate (GABA) shunt/Succinate semialdehyde to CrotonoylCoA;Scenario:Gamma-aminobutyrate (GABA) shunt/Succinate semialdehyde to Succinate
REFERENCES: null

11. ATP:pyridoxal 5'-phosphotransferase, EC 2.7.1.35
   ATP + Pyridoxal => ADP + Pyridoxal phosphate  (cytosol)
   Genes: pdxY
   Note: PROTEIN_ASSOCIATION: PdxY
PROTEIN_CLASS: 2.7.1.35
SOURCE: iMO1056|Opt208964
DGR: -14.03
DGR_ERROR: 0.24
KEGG: R00174
METACYC: PYRIDOXKIN-RXN.c
BIGG: PYDXK|U83
IMO1056: PYDXK
KEGG_PATHWAY: Vitamin B6 metabolism
METACYC_PATHWAY: Biosynthesis|Cofactor-Biosynthesis|PLPSAL-PWY|PWY0-845|Vitamin-B6-Biosynthesis|Vitamin-Biosynthesis
MODELSEED_PATHWAY: Scenario:Pyridoxin (Vitamin B6) Biosynthesis/Erythrose4P and Deoxyxylulose5P to Pyridoxal5P;Scenario:Pyridoxin (Vitamin B6) Biosynthesis/Pyridoxamine to Pyridoxal5P;Scenario:Pyridoxin (Vitamin B6) Biosynthesis/Pyridoxine to Pyridoxal5P;Scenario:Pyridoxin

12. pyridoxal oxidase
   2 H2O2 + PM <=> 2 H2O + 0.5 O2 + NH3 + Pyridoxal  (cytosol)
   Genes: (pdxH) or (phzG2) or (phzG1)
   Note: PROTEIN_ASSOCIATION: PhzG2 or PhzG1 or PdxH
PROTEIN_CLASS: 1.4.3.5
SOURCE: iMO1056
DGR: 93.6
DGR_ERROR: 1.56
KEGG: null
METACYC: null
BIGG: PYDXO
IMO1056: PYDXO
KEGG_PATHWAY: null
METACYC_PATHWAY: null
MODELSEED_PATHWAY: null
REFERENCES: null

13. ATP:pyridoxal 5'-phosphotransferase, EC 2.7.1.-, 2.7.1.35
   ATP + Pyridoxol => ADP + Pyridoxine phosphate  (cytosol)
   Genes: pdxY
   Note: PROTEIN_ASSOCIATION: PdxY
PROTEIN_CLASS: 2.7.1.35
SOURCE: iMO1056|Opt208964
DGR: -14.03
DGR_ERROR: 0.24
KEGG: R01909
METACYC: PNKIN-RXN.c
BIGG: PYDXNK|U81
IMO1056: PYDXNK
KEGG_PATHWAY: Vitamin B6 metabolism
METACYC_PATHWAY: Biosynthesis|Cofactor-Biosynthesis|PLPSAL-PWY|PWY0-845|Vitamin-B6-Biosynthesis|Vitamin-Biosynthesis
MODELSEED_PATHWAY: Scenario:Pyridoxin (Vitamin B6) Biosynthesis/Erythrose4P and Deoxyxylulose5P to Pyridoxal5P;Scenario:Pyridoxin (Vitamin B6) Biosynthesis/Pyridoxamine to Pyridoxal5P;Scenario:Pyridoxin (Vitamin B6) Biosynthesis/Pyridoxine to Pyridoxal5P;Scenario:Pyridoxin (V